Transport, Inner Membrane in an organism or community that the file does not name (part 3 of 3)
Subsystem of SRR9220113.asm1 (Gibbons-Lab/2021_microbiome_course_data), a genome-scale metabolic model of an organism or community that the file does not name. It holds 404 reactions and 330 genes.
The model file names no subsystems; reactions are grouped by the subsystem or pathway that their identifiers have in BiGG, VMH, KEGG or MetaCyc, so a group may be only a fragment of its pathway.

- ATP [cytosol] + H2O [cytosol] + Phosphatidylglycerophosphate (dihexadecanoyl, n-C16:0) [cytosol] -> ADP [cytosol] + H+ [cytosol] + Phosphatidylglycerophosphate (dihexadecanoyl, n-C16:0) [periplasm] + Phosphate [cytosol]. Phosphatidylglycerophosphate transport via ABC system (n-C16:0, periplasm), encoded by k141_26_6. MetaNetX MNXR102553.
- ATP [cytosol] + H2O [cytosol] + Phosphatidylglycerophosphate (dihexadec-9-enoyl, n-C16:1) [cytosol] -> ADP [cytosol] + H+ [cytosol] + Phosphatidylglycerophosphate (dihexadec-9-enoyl, n-C16:1) [periplasm] + Phosphate [cytosol]. Phosphatidylglycerophosphate transport via ABC system (n-C16:1, periplasm), encoded by k141_26_6. MetaNetX MNXR102554.
- ATP [cytosol] + H2O [cytosol] + Phosphatidylglycerophosphate (dioctadecanoyl, n-C18:0) [cytosol] -> ADP [cytosol] + H+ [cytosol] + Phosphatidylglycerophosphate (dioctadecanoyl, n-C18:0) [periplasm] + Phosphate [cytosol]. Phosphatidylglycerophosphate transport via ABC system (n-C18:0, periplasm), encoded by k141_26_6. MetaNetX MNXR102555.
- ATP [cytosol] + H2O [cytosol] + Phosphatidylglycerophosphate (dioctadec-11-enoyl, n-C18:1) [cytosol] -> ADP [cytosol] + H+ [cytosol] + Phosphatidylglycerophosphate (dioctadec-11-enoyl, n-C18:1) [periplasm] + Phosphate [cytosol]. Phosphatidylglycerophosphate transport via ABC system (n-C18:1, periplasm), encoded by k141_26_6. MetaNetX MNXR102558.
- 3 Sodium [periplasm] + Phosphate [periplasm] -> 3 Sodium [cytosol] + Phosphate [cytosol]. Phosphate transport in via three Na+ symporter (periplasm), encoded by k141_46_9. MetaNetX MNXR102874.
- Sodium [periplasm] + (R)-Pantothenate [periplasm] -> Sodium [cytosol] + (R)-Pantothenate [cytosol]. Pantothenate sodium symporter (periplasm), encoded by k141_158_9. Rhea 29927, 29928; MetaNetX MNXR103054.
- Propanal [cytosol] <-> Propanal [periplasm]. Propanal transport via channel (periplasm), no gene assigned. MetaNetX MNXR103071.
- H+ [periplasm] + Propionate (n-C3:0) [periplasm] -> H+ [cytosol] + Propionate (n-C3:0) [cytosol]. H+/Propionate symporter (periplasm), encoded by k141_54_137. MetaNetX MNXR103092.
- Sodium [periplasm] + Propionate (n-C3:0) [periplasm] -> Sodium [cytosol] + Propionate (n-C3:0) [cytosol]. Na+/Propionate symporter (periplasm), encoded by k141_287_118 or k141_54_137. MetaNetX MNXR103093.
- H+ [periplasm] + Phenylpropanoate [periplasm] -> H+ [cytosol] + Phenylpropanoate [cytosol]. 3-phenylpropionate transport via proton symport, reversible (periplasm), encoded by k141_322_15. MetaNetX MNXR103135.
- ATP [cytosol] + H2O [cytosol] + L-Prolinylglycine [periplasm] -> ADP [cytosol] + H+ [cytosol] + Phosphate [cytosol] + L-Prolinylglycine [cytosol]. L-Prolinylglycine (Pro-Gly) transport via ABC system (periplasm), encoded by k141_283_3 and k141_283_4 and k141_283_5 and k141_283_6 and k141_283_8. MetaNetX MNXR103190.
- ATP [cytosol] + H2O [cytosol] + L-Proline [periplasm] -> ADP [cytosol] + H+ [cytosol] + Phosphate [cytosol] + L-Proline [cytosol]. L-proline transport via ABC system (periplasm), encoded by k141_81_22 or (k141_69_13 and k141_69_14) or (k141_81_22 and k141_81_23 and k141_81_24) or (k141_91_113 and k141_91_114 and k141_91_115) or (k141_48_1 and k141_48_2 and k141_48_3 and k141_48_4). Rhea 29815, 29816; MetaNetX MNXR103210.
- H+ [periplasm] + L-Proline [periplasm] -> H+ [cytosol] + L-Proline [cytosol]. L-proline reversible transport via proton symport (periplasm), encoded by k141_286_14 or k141_54_90. Rhea 28963, 28964; MetaNetX MNXR103211.
- Sodium [periplasm] + L-Proline [periplasm] -> Sodium [cytosol] + L-Proline [cytosol]. Na+/Proline-L symporter (periplasm), encoded by k141_287_118. Rhea 28967, 28968; MetaNetX MNXR103197.
- Pseudouridine [periplasm] -> Pseudouridine [cytosol]. Pseudouridine transport via permease, encoded by k141_247_26.
- ATP [cytosol] + H2O [cytosol] + Putrescine [periplasm] -> ADP [cytosol] + H+ [cytosol] + Phosphate [cytosol] + Putrescine [cytosol]. Putrescine transport via ABC system (periplasm) (EC 3.6.3.31), encoded by k141_4_30 or (k141_127_21 and k141_287_18) or (k141_4_29 and k141_4_30) or (k141_4_29 and k141_4_30 and k141_4_32) or (k141_127_20 and k141_127_21 and k141_127_22 and k141_127_23) or (k141_287_18 and k141_287_19 and k141_287_20 and k141_287_21) or (k141_4_29 and k141_4_30 and k141_4_31 and k141_4_32). Rhea 29995, 29996; MetaNetX MNXR103338.
- Ornithine [cytosol] + Putrescine [periplasm] <-> Ornithine [periplasm] + Putrescine [cytosol]. Putrescine/ornithine antiporter (periplasm), encoded by k141_338_17. Rhea 28827, 28828; MetaNetX MNXR103336.
- L-Arginine [periplasm] + Ornithine [cytosol] <-> L-Arginine [cytosol] + Ornithine [periplasm]. Arginine/ornithine antiporter (periplasm), encoded by k141_170_7. Rhea 34991, 34992; MetaNetX MNXR95946.
- Agmatine [cytosol] + L-Arginine [periplasm] <-> Agmatine [periplasm] + L-Arginine [cytosol]. Arginine/agmatine antiport (periplasm), encoded by k141_54_85. Rhea 29651, 29652; MetaNetX MNXR95938.
- L-Arginine [cytosol] + H+ [periplasm] -> L-Arginine [periplasm] + H+ [cytosol]. L-arginine transport out via proton antiport (cytoplasm to periplasm), encoded by k141_139_1. MetaNetX MNXR95954.
- L-Arginine [periplasm] + ATP [cytosol] + H2O [cytosol] -> ADP [cytosol] + L-Arginine [cytosol] + H+ [cytosol] + Phosphate [cytosol]. L-arginine transport via ABC system (periplasm) (EC 3.6.3.21), encoded by (k141_156_104 and k141_48_1) or (k141_144_121 and k141_144_122 and k141_144_123) or (k141_127_13 and k141_127_14 and k141_127_15 and k141_127_16) or (k141_144_121 and k141_144_122 and k141_144_123 and k141_144_125) or (k141_48_1 and k141_48_2 and k141_48_3 and k141_48_4) or (k141_127_13 and k141_127_14 and k141_127_15 and k141_127_16 and k141_127_17). Rhea 29879, 29880; MetaNetX MNXR95952.
- L-Arginine [periplasm] + H+ [periplasm] -> L-Arginine [cytosol] + H+ [cytosol]. L lysine transport in via proton symport  periplasm, encoded by k141_251_24.
- ATP [cytosol] + H2O [cytosol] + Ornithine [periplasm] -> ADP [cytosol] + H+ [cytosol] + Ornithine [cytosol] + Phosphate [cytosol]. Ornithine transport via ABC system (periplasm) (EC 3.6.3.21), encoded by (k141_144_121 and k141_144_122 and k141_144_123) or (k141_127_15 and k141_127_17 and k141_144_121 and k141_144_122) or (k141_144_121 and k141_144_122 and k141_144_123 and k141_144_125). Rhea 29883, 29884; MetaNetX MNXR102222.
- H+ [periplasm] + Putrescine [periplasm] -> H+ [cytosol] + Putrescine [cytosol]. Putrescine transport in via proton symport, encoded by k141_248_76 or k141_301_47 or k141_338_17. Rhea 28891, 28892; MetaNetX MNXR103340.
- Pyridoxamine [periplasm] -> Pyridoxamine [cytosol]. Pyridoxamine import, no gene assigned. Rhea 28466, 28467; MetaNetX MNXR103358.
- Pyridoxine [periplasm] -> Pyridoxine [cytosol]. Pyridoxine import, no gene assigned. Rhea 28470, 28471; MetaNetX MNXR103364.
- Pyridoxal [periplasm] -> Pyridoxal [cytosol]. Pyridoxal import, no gene assigned. Rhea 28462, 28463; MetaNetX MNXR103370.
- H+ [periplasm] + Pyruvate [periplasm] -> H+ [cytosol] + Pyruvate [cytosol]. Pyruvate reversible transport via proton symport (periplasm), encoded by k141_54_137. MetaNetX MNXR103385.
- Sodium [periplasm] + Pyruvate [periplasm] -> Sodium [cytosol] + Pyruvate [cytosol]. Pyruvate transport via sodium symport, encoded by k141_54_137. MetaNetX MNXR103387.
- P-methyltoluene [periplasm] -> P-methyltoluene [cytosol]. P methyltoluene passive diffusion, no gene assigned. MetaNetX MNXR103388.
- H+ [periplasm] + Quinate [periplasm] -> H+ [cytosol] + Quinate [cytosol]. Quinateproton symport transport, encoded by k141_269_21. MetaNetX MNXR103399.
- ATP [cytosol] + H2O [cytosol] + D-Ribose [periplasm] -> ADP [cytosol] + H+ [cytosol] + Phosphate [cytosol] + D-Ribose [cytosol]. D-ribose transport via ABC system (periplasm) (EC 3.6.3.17), encoded by k141_158_15 or (k141_252_21 and k141_252_22 and k141_252_24) or (k141_252_22 and k141_252_23 and k141_252_24) or (k141_322_26 and k141_82_4 and k141_82_5) or (k141_54_112 and k141_54_113 and k141_54_114) or (k141_82_2 and k141_82_3 and k141_82_4) or (k141_252_21 and k141_252_22 and k141_252_23 and k141_252_24) or (k141_82_2 and k141_82_3 and k141_82_4 and k141_82_5). Rhea 29903, 29904; MetaNetX MNXR104034.
- H+ [periplasm] + L-Rhamnose [periplasm] -> H+ [cytosol] + L-Rhamnose [cytosol]. L-rhamnose transport via proton symport (periplasm), encoded by k141_6_8. Rhea 29947, 29948; MetaNetX MNXR104041.
- ATP [cytosol] + H2O [cytosol] + Salmochelin-S4 [cytosol] -> ADP [cytosol] + H+ [cytosol] + Phosphate [cytosol] + Salmochelin-S4 [periplasm]. Salmochelin S4 transport via ABC system periplasm, encoded by k141_26_6 or k141_308_13. MetaNetX MNXR104260.
- H+ [periplasm] + Shikimate [periplasm] -> H+ [cytosol] + Shikimate [cytosol]. Shikimate transport in via proton symport (periplasm), encoded by k141_23_11 or k141_269_21 or k141_29_2. Rhea 28971, 28972; MetaNetX MNXR104393.
- ATP [cytosol] + H2O [cytosol] + Sulfite [periplasm] -> ADP [cytosol] + H+ [cytosol] + Phosphate [cytosol] + Sulfite [cytosol]. Sulfite transport via ABC system (periplasm), encoded by k141_320_19 and k141_320_20 and k141_320_21 and k141_6_19. MetaNetX MNXR104458.
- Sodium [periplasm] + Sulfate [periplasm] -> Sodium [cytosol] + Sulfate [cytosol]. Sulfate transport via sodium symport, encoded by k141_144_105.
- ATP [cytosol] + H2O [cytosol] + Sulfoacetate [periplasm] -> ADP [cytosol] + H+ [cytosol] + Phosphate [cytosol] + Sulfoacetate [cytosol]. Sulfoacetate transport via ABC system (periplasm), encoded by k141_26_28 or k141_282_21 or (k141_26_25 and k141_26_28) or (k141_282_21 and k141_282_22) or (k141_26_25 and k141_26_26 and k141_26_28) or (k141_282_20 and k141_282_21 and k141_282_22). MetaNetX MNXR104645.
- 3 H+ [periplasm] + D-tartrate [periplasm] -> 3 H+ [cytosol] + D-tartrate [cytosol]. D-tartrate transport via proton symport (3 H) (periplasm), encoded by k141_54_78. MetaNetX MNXR104725.
- ATP [cytosol] + H2O [cytosol] + Taurine [periplasm] -> ADP [cytosol] + H+ [cytosol] + Phosphate [cytosol] + Taurine [cytosol]. Taurine transport via ABC system (periplasm) (EC 3.6.3.36), encoded by k141_282_21 or (k141_282_21 and k141_282_22) or (k141_26_25 and k141_26_26 and k141_26_28) or (k141_282_20 and k141_282_21 and k141_282_22). Rhea 14613, 14614; MetaNetX MNXR104732.
- Thiocyanate [periplasm] <-> Thiocyanate [cytosol]. Thiocyanate transport via diffusion  periplasm to periplasm, spontaneous (no gene).
- H+ [periplasm] + Thymidine [periplasm] -> H+ [cytosol] + Thymidine [cytosol]. Thymidine transport in via proton symport (periplasm), encoded by k141_167_18 or k141_29_6. Rhea 29955, 29956; MetaNetX MNXR104818.
- ATP [cytosol] + H2O [cytosol] + Thiamin [periplasm] -> ADP [cytosol] + H+ [cytosol] + Phosphate [cytosol] + Thiamin [cytosol]. Thiamine transport via ABC system (periplasm), encoded by k141_344_43 and k141_344_44 and k141_344_45. MetaNetX MNXR138862.
- H+ [periplasm] + Thymine [periplasm] -> H+ [cytosol] + Thymine [cytosol]. Thymine transport out via proton antiport  periplasm, encoded by k141_284_4.
- 2 4 6 Trinitrotoluene [periplasm] -> 2 4 6 Trinitrotoluene [cytosol]. Trinitrotoluene transport via diffusion  periplasm to cytosol  irreversible, no gene assigned.
- H+ [periplasm] + Tetracycline [periplasm] -> H+ [cytosol] + Tetracycline [cytosol]. Tetracycline transport, no gene assigned.
- H+ [periplasm] + Urate [periplasm] -> H+ [cytosol] + Urate [cytosol]. Uric acid transporter, encoded by k141_139_38.
- H+ [periplasm] + Uracil [periplasm] -> H+ [cytosol] + Uracil [cytosol]. Uracil transport in via proton symport (periplasm), encoded by k141_143_40 or k141_287_128 or k141_290_11. Rhea 29239, 29240; MetaNetX MNXR105148.
- Urea [periplasm] <-> Urea [cytosol]. Urea transport via facilitate diffusion (periplasm), encoded by k141_6_29. Rhea 32799, 32800; MetaNetX MNXR105156.
- H+ [periplasm] + Uridine [periplasm] -> H+ [cytosol] + Uridine [cytosol]. Uridine transport in via proton symport (periplasm), encoded by k141_167_18 or k141_29_6. Rhea 29951, 29952; MetaNetX MNXR105166.
- H+ [periplasm] + Xanthine [periplasm] -> H+ [cytosol] + Xanthine [cytosol]. Xanthine transport in via proton symport (periplasm), encoded by k141_139_38 or k141_143_40 or k141_290_11. Rhea 29663, 29664; MetaNetX MNXR105227.
- H+ [periplasm] + Xanthosine [periplasm] -> H+ [cytosol] + Xanthosine [cytosol]. Xanthosine transport via proton symport (periplasm), encoded by k141_320_3. Rhea 28939, 28940; MetaNetX MNXR105246.
- H+ [periplasm] + L-Xylulose [periplasm] -> H+ [cytosol] + L-Xylulose [cytosol]. L-xylulose transport in via proton symport (periplasm), encoded by k141_281_26 and k141_281_27 and k141_281_28. MetaNetX MNXR138930.
- ATP [cytosol] + H2O [cytosol] + D-Xylose [periplasm] -> ADP [cytosol] + H+ [cytosol] + Phosphate [cytosol] + D-Xylose [cytosol]. D-xylose transport via ABC system (periplasm), encoded by k141_281_37 and k141_283_32 and k141_82_3. Rhea 29899, 29900; MetaNetX MNXR105268.
- H+ [periplasm] + D-Xylose [periplasm] -> H+ [cytosol] + D-Xylose [cytosol]. D-xylose transport in via proton symport (periplasm), encoded by k141_174_2 or k141_29_30 or k141_304_32. Rhea 28959, 28960; MetaNetX MNXR105271.
- 4-Hydroxybenzoate [cytosol] + H+ [periplasm] -> 4-Hydroxybenzoate [periplasm] + H+ [cytosol]. 4-hydroxybenzoate transport out via antiporter, encoded by k141_158_33 and k141_158_34.
- 4-Hydroxybenzoate [periplasm] + H+ [periplasm] -> 4-Hydroxybenzoate [cytosol] + H+ [cytosol]. UHBZ1t LPAREN pp RPAREN, encoded by k141_251_6. MetaNetX MNXR105109.
- ATP [cytosol] + H2O [cytosol] + (2R,4S)-2-methyl-2,3,3,4-tetrahydroxytetrahydrofuran [periplasm] -> ADP [cytosol] + H+ [cytosol] + (2R,4S)-2-methyl-2,3,3,4-tetrahydroxytetrahydrofuran [cytosol] + Phosphate [cytosol]. Autoinducer-2 ABC transporter, encoded by k141_128_4 and k141_128_5 and k141_128_6 and k141_128_7.
- (2R,4S)-2-methyl-2,3,3,4-tetrahydroxytetrahydrofuran [cytosol] -> (2R,4S)-2-methyl-2,3,3,4-tetrahydroxytetrahydrofuran [periplasm]. Quorum signal AI-2 exporter, encoded by k141_170_11.
- L-Alanine [periplasm] + ATP [cytosol] + H2O [cytosol] -> ADP [cytosol] + L-Alanine [cytosol] + H+ [cytosol] + Phosphate [cytosol]. L-alanine transport via ABC system (periplasm), encoded by (k141_91_113 and k141_91_114 and k141_91_115) or (k141_91_113 and k141_91_114 and k141_91_115 and k141_91_116 and k141_91_117) or (k141_91_113 and k141_91_114 and k141_91_115 and k141_91_116 and k141_91_119). MetaNetX MNXR95703.
- L-Alanine [cytosol] -> L-Alanine [periplasm]. L-alanine export via facilited diffusion, encoded by k141_81_13.
- L-Alanine [periplasm] + H+ [periplasm] -> L-Alanine [cytosol] + H+ [cytosol]. L-alanine transport in via proton symport (periplasm), encoded by k141_100_31 or k141_28_12 or k141_54_70. Rhea 29443, 29444; MetaNetX MNXR95704.
- L-Alanine [periplasm] + Sodium [periplasm] -> L-Alanine [cytosol] + Sodium [cytosol]. L-alanine transport in via sodium symport (periplasm), encoded by k141_187_3. Rhea 29283, 29284; MetaNetX MNXR95692.
- L-Arabinose [periplasm] + ATP [cytosol] + H2O [cytosol] -> ADP [cytosol] + L-Arabinose [cytosol] + H+ [cytosol] + Phosphate [cytosol]. L-arabinose transport via ABC system (periplasm) (EC 3.6.3.17), encoded by k141_156_88 and k141_156_89 and k141_156_90. MetaNetX MNXR95935.
- L-Arabinose [cytosol] + H+ [periplasm] -> L-Arabinose [periplasm] + H+ [cytosol]. L-arabinose transport via proton antiport (periplasm), encoded by k141_128_19. MetaNetX MNXR95937.
- L-Arabinose [periplasm] + H+ [periplasm] -> L-Arabinose [cytosol] + H+ [cytosol]. L-arabinose transport via proton symport (periplasm), encoded by k141_304_32. MetaNetX MNXR95936.
- 1,5-Diaminopentane [cytosol] + H+ [periplasm] + L-Lysine [periplasm] -> 1,5-Diaminopentane [periplasm] + H+ [cytosol] + L-Lysine [cytosol]. Lysine/Cadaverine antiporter (periplasm), encoded by k141_54_68. MetaNetX MNXR96445.
- H+ [periplasm] + L-Lysine [cytosol] -> H+ [cytosol] + L-Lysine [periplasm]. L-lysine transport out via proton antiport (cytoplasm to periplasm), encoded by k141_127_2 or k141_139_1. MetaNetX MNXR101267.
- ATP [cytosol] + H2O [cytosol] + L-Lysine [periplasm] -> ADP [cytosol] + H+ [cytosol] + L-Lysine [cytosol] + Phosphate [cytosol]. L-lysine transport via ABC system (periplasm) (EC 3.6.3.21), encoded by (k141_156_104 and k141_48_1) or (k141_144_121 and k141_144_122 and k141_144_123) or (k141_127_15 and k141_127_17 and k141_144_121 and k141_144_122) or (k141_127_16 and k141_144_123 and k141_144_125 and k141_48_1) or (k141_144_121 and k141_144_122 and k141_144_123 and k141_144_125). Rhea 29887, 29888; MetaNetX MNXR101265.
- H+ [periplasm] + L-Lysine [periplasm] -> H+ [cytosol] + L-Lysine [cytosol]. L-lysine transport in via proton symport (periplasm), encoded by k141_251_24. Rhea 28911, 28912; MetaNetX MNXR101266.
- Cadmium [cytosol] + H+ [periplasm] + Potassium [periplasm] -> Cadmium [periplasm] + H+ [cytosol] + Potassium [cytosol]. Cadmium (Cd+2) transport out via proton antiport (periplasm), encoded by k141_127_130 or k141_218_7 or (k141_218_7 and k141_6_16). MetaNetX MNXR96498.
- Potassium [cytosol] + Ammonium [periplasm] -> Potassium [periplasm] + Ammonium [cytosol]. Ammonium transport out via K+ antiport (periplasm), encoded by k141_308_10. MetaNetX MNXR101952.
- Co2+ [cytosol] + H+ [periplasm] + Potassium [periplasm] -> Co2+ [periplasm] + H+ [cytosol] + Potassium [cytosol]. Cobalt transport out via proton antiporter (periplasm), encoded by k141_127_130 or k141_218_7 or (k141_218_7 and k141_6_16). MetaNetX MNXR96822.
- Fe2+ [cytosol] + H+ [periplasm] + Potassium [periplasm] -> Fe2+ [periplasm] + H+ [cytosol] + Potassium [cytosol]. Iron(II) transport out via antiport (periplasm), encoded by k141_218_7 or (k141_218_7 and k141_6_16). MetaNetX MNXR99507.
- Fe2+ [periplasm] + GTP [cytosol] + H2O [cytosol] -> Fe2+ [cytosol] + GDP [cytosol] + H+ [cytosol] + Phosphate [cytosol]. Iron (II) transport via ABC system (GTP) (periplasm), encoded by k141_91_68. MetaNetX MNXR99502.
- ATP [cytosol] + H2O [cytosol] + Potassium [periplasm] -> ADP [cytosol] + H+ [periplasm] + Potassium [cytosol] + Phosphate [cytosol]. H+/K+ gastric/non-gastric P-ATPase and ABC ATPase (periplasm) (EC 3.6.3.10, 3.6.3.12), encoded by k141_338_22 and k141_338_23 and k141_338_24. Rhea 16777, 16778; MetaNetX MNXR100657.
- H+ [periplasm] + Potassium [periplasm] + Nickel [cytosol] -> H+ [cytosol] + Potassium [cytosol] + Nickel [periplasm]. Nickel transport out via antiport (periplasm), encoded by k141_127_130 or k141_218_7 or (k141_218_7 and k141_6_16). MetaNetX MNXR101957.
- H+ [periplasm] + Potassium [periplasm] + Zinc [cytosol] -> H+ [cytosol] + Potassium [cytosol] + Zinc [periplasm]. Zinc transport out via antiport (periplasm), encoded by k141_127_130 or k141_218_7 or (k141_218_7 and k141_6_16). MetaNetX MNXR105279.
- ATP [cytosol] + D-Carnitine [periplasm] + H2O [cytosol] -> ADP [cytosol] + D-Carnitine [cytosol] + H+ [cytosol] + Phosphate [cytosol]. D-carnitine transport via ABC system (periplasm), encoded by k141_81_22 and k141_81_23 and k141_81_24. MetaNetX MNXR96902.
- D-Carnitine [cytosol] + L-Carnitine [periplasm] -> D-Carnitine [periplasm] + L-Carnitine [cytosol]. L-carnitine/D-carnitine antiporter (periplasm), encoded by k141_344_71. MetaNetX MNXR96909.
- D-Carnitine [periplasm] + H+ [periplasm] -> D-Carnitine [cytosol] + H+ [cytosol]. D-carnitine outward transport (H+ antiport), encoded by k141_54_90. MetaNetX MNXR96903.
- ATP [cytosol] + Chromate [periplasm] + H2O [cytosol] -> ADP [cytosol] + Chromate [cytosol] + H+ [cytosol] + Phosphate [cytosol]. Chromate transport via ABC system (periplasm), encoded by k141_320_19 and k141_320_20 and k141_320_21 and k141_6_19. MetaNetX MNXR96912.
- Chromate [cytosol] + H+ [periplasm] -> Chromate [periplasm] + H+ [cytosol]. Chromate transport out via proton antiport (cytoplasm to periplasm), no gene assigned. MetaNetX MNXR96913.
- ATP [cytosol] + L-Cysteine [cytosol] + H2O [cytosol] -> ADP [cytosol] + L-Cysteine [periplasm] + H+ [cytosol] + Phosphate [cytosol]. L-cysteine export via ABC system (cytoplasm to periplasm) (EC 3.6.3.21), encoded by k141_325_15 and k141_325_16. Rhea 29783, 29784; MetaNetX MNXR97026.
- ATP [cytosol] + L-Cysteine [periplasm] + H2O [cytosol] -> ADP [cytosol] + L-Cysteine [cytosol] + H+ [cytosol] + Phosphate [cytosol]. L-cysteine uptake via ABC system (periplasm) (EC 3.6.3.21), encoded by k141_156_103 and k141_156_104 and k141_156_106. Rhea 29783, 29784; MetaNetX MNXR97025.
- L-Cysteine [cytosol] -> L-Cysteine [periplasm]. L-cysteine export via facilitated transport, encoded by k141_128_30 or k141_322_59. Rhea 29655, 29656; MetaNetX MNXR97029.
- D Arabinose [periplasm] + ATP [cytosol] + H2O [cytosol] -> ADP [cytosol] + D Arabinose [cytosol] + H+ [cytosol] + Phosphate [cytosol]. D-arabinose transport via ABC system (periplasm), encoded by k141_156_88 and k141_156_89 and k141_156_90. MetaNetX MNXR95934.
- D Arabinose [cytosol] + H+ [periplasm] -> D Arabinose [periplasm] + H+ [cytosol]. D-arabinose transport via proton antiport (periplasm), encoded by k141_128_19. MetaNetX MNXR97149.
- D Arabinose [periplasm] + H+ [periplasm] -> D Arabinose [cytosol] + H+ [cytosol]. D-arabinose transport via proton symport (periplasm), encoded by k141_304_32. MetaNetX MNXR97148.
- Formate [periplasm] + H+ [periplasm] -> Formate [cytosol] + H+ [cytosol]. Formate transport via proton symport (uptake only, periplasm), encoded by k141_143_35 or k141_171_13 or k141_59_5. MetaNetX MNXR99621.
- Formate [cytosol] -> Formate [periplasm]. Formate transport via diffusion (cytoplasm to periplasm), encoded by k141_143_35 or k141_59_5. Rhea 29679, 29680; MetaNetX MNXR99620.
- Formate [cytosol] + Oxalate [periplasm] <-> Formate [periplasm] + Oxalate [cytosol]. Oxalate:Formate antiporter (periplasm), encoded by k141_283_10. MetaNetX MNXR102242.
- Glycine [periplasm] + H+ [periplasm] -> Glycine [cytosol] + H+ [cytosol]. Glycine transport in via proton symport (periplasm), encoded by k141_100_31 or k141_28_12 or k141_37_108. Rhea 28899, 28900; MetaNetX MNXR100368.
- Glycine [cytosol] <-> Glycine [periplasm]. Glycine transport via facillitated diffusion, encoded by k141_6_29.
- Glycine [periplasm] + Sodium [periplasm] -> Glycine [cytosol] + Sodium [cytosol]. Glycine transport in via sodium symport (periplasm), encoded by k141_187_3. MetaNetX MNXR100351.
- Guanosine [periplasm] + H+ [periplasm] -> Guanosine [cytosol] + H+ [cytosol]. Guanosine transport in via proton symport (periplasm), encoded by k141_29_6. MetaNetX MNXR100434.
- Guanosine [cytosol] + H+ [periplasm] -> Guanosine [periplasm] + H+ [cytosol]. Guanosine transport out via proton antiport (periplasm), encoded by k141_174_15.
- ATP [cytosol] + Reduced glutathione [cytosol] + H2O [cytosol] -> ADP [cytosol] + Reduced glutathione [periplasm] + H+ [cytosol] + Phosphate [cytosol]. Glutathione export via ABC system (cytoplasm to periplasm), encoded by k141_308_12 or (k141_325_15 and k141_325_16). Rhea 29787, 29788; MetaNetX MNXR100447.
- ATP [cytosol] + Reduced glutathione [periplasm] + H2O [cytosol] -> ADP [cytosol] + Reduced glutathione [cytosol] + H+ [cytosol] + Phosphate [cytosol]. Reduced glutathione via ABC system (periplasm), encoded by k141_127_47 and k141_127_48 and k141_127_49 and k141_127_50. Rhea 29787, 29788; MetaNetX MNXR100448.
- ATP [cytosol] + H2O [cytosol] + L-Isoleucine [periplasm] -> ADP [cytosol] + H+ [cytosol] + L-Isoleucine [cytosol] + Phosphate [cytosol]. L-isoleucine transport via ABC system (periplasm), encoded by (k141_48_1 and k141_48_2 and k141_48_3 and k141_48_4) or (k141_91_113 and k141_91_114 and k141_91_115 and k141_91_119) or (k141_91_113 and k141_91_114 and k141_91_115 and k141_91_116 and k141_91_117) or (k141_91_113 and k141_91_114 and k141_91_115 and k141_91_116 and k141_91_119). Rhea 29819, 29820; MetaNetX MNXR100821.
- H+ [periplasm] + L-Isoleucine [cytosol] -> H+ [cytosol] + L-Isoleucine [periplasm]. L-isoleucine transport out via proton antiport (periplasm), encoded by k141_54_60.
- H+ [periplasm] + L-Isoleucine [periplasm] -> H+ [cytosol] + L-Isoleucine [cytosol]. L-isoleucine reversible transport via proton symport (periplasm), encoded by k141_286_15. MetaNetX MNXR100822.
- H+ [periplasm] + Inosine [periplasm] -> H+ [cytosol] + Inosine [cytosol]. Inosine transport in via proton symport (periplasm), encoded by k141_167_18 or k141_29_6 or k141_320_3. Rhea 29963, 29964; MetaNetX MNXR100850.
- H+ [periplasm] + Inosine [cytosol] -> H+ [cytosol] + Inosine [periplasm]. Inosine transport out via proton antiport (perisplasm), encoded by k141_174_15.
- H+ [periplasm] + Lactose [cytosol] -> H+ [cytosol] + Lactose [periplasm]. Lactose transport via proton aniport (periplasm), encoded by k141_128_19 or k141_247_20. Rhea 28863, 28864; MetaNetX MNXR101026.
- H+ [periplasm] + Lactose [periplasm] -> H+ [cytosol] + Lactose [cytosol]. Lactose transport via proton symport (periplasm), encoded by k141_282_2. Rhea 28867, 28868; MetaNetX MNXR101025.
- ATP [cytosol] + H2O [cytosol] + L-Leucine [periplasm] -> ADP [cytosol] + H+ [cytosol] + L-Leucine [cytosol] + Phosphate [cytosol]. L-leucine transport via ABC system (periplasm), encoded by (k141_91_113 and k141_91_114 and k141_91_115) or (k141_48_1 and k141_48_2 and k141_48_3 and k141_48_4) or (k141_91_113 and k141_91_114 and k141_91_115 and k141_91_116) or (k141_91_113 and k141_91_114 and k141_91_115 and k141_91_119) or (k141_91_113 and k141_91_114 and k141_91_115 and k141_91_116 and k141_91_117) or (k141_91_113 and k141_91_114 and k141_91_115 and k141_91_116 and k141_91_119). Rhea 29807, 29808; MetaNetX MNXR101054.
- H+ [periplasm] + L-Leucine [cytosol] -> H+ [cytosol] + L-Leucine [periplasm]. L-leucine transport out via proton antiport (periplasm), encoded by k141_37_105 or k141_54_60.
- H+ [periplasm] + L-Leucine [periplasm] -> H+ [cytosol] + L-Leucine [cytosol]. L-leucine reversible transport via proton symport (periplasm), encoded by k141_286_15. MetaNetX MNXR101055.
- H+ [periplasm] + Melibiose [periplasm] -> H+ [cytosol] + Melibiose [cytosol]. Melibiose transport in via symport (periplasm), encoded by k141_174_2 or k141_282_2 or k141_294_82. MetaNetX MNXR138587.
- H+ [periplasm] + Melibiose [cytosol] -> H+ [cytosol] + Melibiose [periplasm]. Melibiose transport in via antiport (periplasm), encoded by k141_128_19. MetaNetX MNXR138588.
- ATP [cytosol] + H2O [cytosol] + L-Methionine [periplasm] -> ADP [cytosol] + H+ [cytosol] + L-Methionine [cytosol] + Phosphate [cytosol]. L-methionine transport via ABC system (periplasm), encoded by (k141_122_14 and k141_122_15) or (k141_122_13 and k141_122_14 and k141_122_15) or (k141_48_1 and k141_48_2 and k141_48_3 and k141_48_4). Rhea 29779, 29780; MetaNetX MNXR101489.
- H+ [periplasm] + L-Methionine [cytosol] -> H+ [cytosol] + L-Methionine [periplasm]. L-methionine tranport out via proton antiport (periplasm), encoded by k141_37_105 or k141_54_60.
- Manganese [cytosol] -> Manganese [periplasm]. Manganese transport in via permease (no H+), encoded by k141_37_128.
- H+ [periplasm] + Manganese [periplasm] -> H+ [cytosol] + Manganese [cytosol]. Manganese (Mn+2) transport in via proton symport (periplasm), encoded by k141_167_16 or (k141_312_3 and k141_312_4 and k141_312_5). Rhea 29007, 29008; MetaNetX MNXR101681.
- ATP [cytosol] + H2O [cytosol] + Protoheme [periplasm] -> ADP [cytosol] + H+ [cytosol] + Protoheme [cytosol] + Phosphate [cytosol]. Protoheme transport via ABC system  periplasm to cytosol, encoded by k141_146_10 and k141_146_11 and k141_146_6 and k141_339_8.
- ATP [cytosol] + H2O [cytosol] + Protoheme [cytosol] -> ADP [cytosol] + H+ [cytosol] + Protoheme [periplasm] + Phosphate [cytosol]. Protoheme transport via ABC system (periplasm) (EC 3.6.3.41), encoded by (k141_144_10 and k141_144_8 and k141_144_9) or (k141_144_10 and k141_144_6 and k141_144_7 and k141_144_8 and k141_144_9). Rhea 19261, 19262; MetaNetX MNXR102624.
- H+ [periplasm] + L-Phenylalanine [periplasm] -> H+ [cytosol] + L-Phenylalanine [cytosol]. L-phenylalanine reversible transport via proton symport (periplasm), encoded by k141_162_2 or k141_218_6 or k141_344_2 or k141_91_132. Rhea 28923, 28924; MetaNetX MNXR102635.
- L-Phenylalanine [cytosol] -> L-Phenylalanine [periplasm]. L-phenylalanine transport out (periplasm), encoded by k141_162_2.
- H+ [periplasm] + L-Serine [periplasm] -> H+ [cytosol] + L-Serine [cytosol]. L-serine reversible transport via proton symport (periplasm), encoded by k141_250_21 or k141_304_80. Rhea 28887, 28888; MetaNetX MNXR104352.
- L-Serine [cytosol] -> L-Serine [periplasm]. L-serine export via facilitated transport, encoded by k141_128_30.
- Sodium [periplasm] + L-Serine [periplasm] -> Sodium [cytosol] + L-Serine [cytosol]. L-serine via sodium symport (periplasm), encoded by k141_270_9. Rhea 29575, 29576; MetaNetX MNXR104346.
- ATP [cytosol] + H2O [cytosol] + Spermidine [periplasm] -> ADP [cytosol] + H+ [cytosol] + Phosphate [cytosol] + Spermidine [cytosol]. Spermidine transport via ABC system (periplasm) (EC 3.6.3.31), encoded by (k141_127_21 and k141_287_18) or (k141_4_29 and k141_4_30) or (k141_4_29 and k141_4_30 and k141_4_32) or (k141_287_18 and k141_287_19 and k141_287_20 and k141_287_21) or (k141_4_29 and k141_4_30 and k141_4_31 and k141_4_32). Rhea 29999, 30000; MetaNetX MNXR104494.
- H+ [periplasm] + Spermidine [cytosol] -> H+ [cytosol] + Spermidine [periplasm]. Spermidine transport out via proton antiport (periplasm), encoded by k141_170_12 and k141_170_13. Rhea 28735, 28736; MetaNetX MNXR104497.
- ATP [cytosol] + H2O [cytosol] + L-Threonine [periplasm] -> ADP [cytosol] + H+ [cytosol] + Phosphate [cytosol] + L-Threonine [cytosol]. L-threonine transport via ABC system (periplasm), encoded by (k141_91_113 and k141_91_114 and k141_91_115 and k141_91_116 and k141_91_117) or (k141_91_113 and k141_91_114 and k141_91_115 and k141_91_116 and k141_91_119). MetaNetX MNXR104849.
- H+ [periplasm] + L-Threonine [cytosol] -> H+ [cytosol] + L-Threonine [periplasm]. L-threonine efflux transport via proton antiport (periplasm), encoded by k141_100_55 or k141_127_69. Rhea 28995, 28996; MetaNetX MNXR104851.
- H+ [periplasm] + L-Threonine [periplasm] -> H+ [cytosol] + L-Threonine [cytosol]. L-threonine reversible transport via proton symport (periplasm), encoded by k141_250_21. Rhea 28883, 28884; MetaNetX MNXR104850.
- Sodium [periplasm] + L-Threonine [periplasm] -> Sodium [cytosol] + L-Threonine [cytosol]. L-threonine  via sodium symport (periplasm), encoded by k141_270_9. MetaNetX MNXR104842.
- H+ [periplasm] + L-Tryptophan [periplasm] -> H+ [cytosol] + L-Tryptophan [cytosol]. L-tryptophan reversible transport via proton symport (periplasm), encoded by k141_132_60 or k141_162_2 or k141_249_38 or k141_344_2 or k141_91_132. Rhea 28879, 28880; MetaNetX MNXR104950.
- L-Tryptophan [cytosol] -> L-Tryptophan [periplasm]. L-tryptophan transport out (periplasm), encoded by k141_162_2.
- H+ [periplasm] + L-Tyrosine [periplasm] -> H+ [cytosol] + L-Tyrosine [cytosol]. L-tyrosine reversible transport via proton symport (periplasm), encoded by k141_156_96 or k141_162_2 or k141_218_6 or k141_344_2 or k141_91_132. Rhea 28875, 28876; MetaNetX MNXR105003.
- L-Tyrosine [cytosol] -> L-Tyrosine [periplasm]. L-tyrosine transport out (periplasm), encoded by k141_162_2.
- ATP [cytosol] + H2O [cytosol] + L-Valine [periplasm] -> ADP [cytosol] + H+ [cytosol] + Phosphate [cytosol] + L-Valine [cytosol]. L-valine transport via ABC system (periplasm), encoded by (k141_48_1 and k141_48_2 and k141_48_3 and k141_48_4) or (k141_91_113 and k141_91_114 and k141_91_115 and k141_91_119) or (k141_91_113 and k141_91_114 and k141_91_115 and k141_91_116 and k141_91_117) or (k141_91_113 and k141_91_114 and k141_91_115 and k141_91_116 and k141_91_119). Rhea 29803, 29804; MetaNetX MNXR105187.
- H+ [periplasm] + L-Valine [cytosol] -> H+ [cytosol] + L-Valine [periplasm]. L-valine transport out via proton antiport (periplasm), encoded by k141_54_60 or (k141_81_26 and k141_81_27).
- H+ [periplasm] + L-Valine [periplasm] -> H+ [cytosol] + L-Valine [cytosol]. L-valine reversible transport via proton symport (periplasm), encoded by k141_286_15 or (k141_81_26 and k141_81_27). MetaNetX MNXR105188.